One subsystem of MGYG000308428.gff (ParkinsonLab/ChickenGIT_modeling), a genome-scale metabolic model of an organism or community that the file does not name: 4 reactions and 1 gene.

reaction | equation | compartment | EC | gene rule | PMID
4-Hydroxymuconic-semialdehyde:NAD+ oxidoreductase | H2O + NAD + 4-Hydroxymuconic semialdehyde -> 2 H+ + NADH + Maleylacetate | cytosol | 1.2.1.61 | MGYG000308428_58_14048_15466 | -
3-oxoadipate:NAD+ oxidoreductase | H+ + NADH + Maleylacetate -> NAD + 3-Oxoadipate | cytosol | 1.3.1.32 | MGYG000308428_58_14048_15466 | -
3-oxoadipate:NADP+ oxidoreductase | H+ + NADPH + Maleylacetate -> NADP + 3-Oxoadipate | cytosol | 1.3.1.32 | MGYG000308428_58_14048_15466 | -
maleylacetate reductase | H+ + NADH + 5-Methylmaleylacetate -> NAD + 2-Methyl-3-oxoadipate | cytosol | 1.3.1.32 | MGYG000308428_58_14048_15466 | -

Subsystem: 4-nitrophenol degradation I